KBase model GCF_000010425.1, a genome-scale metabolic model of Bifidobacterium adolescentis ATCC 15703: subsystems with one or two reactions
The model file names no subsystems; reactions are grouped by the subsystem or pathway that their identifiers have in BiGG, VMH, KEGG or MetaCyc, so a group may be only a fragment of its pathway.

S-adenosyl-L-methionine cycle I
- S-Ribosylhomocysteine → Homocysteine + 4-5-dihydroxy-2-3-pentanedione in the cytosol. S-ribosylhomocysteine lyase (EC 4.4.1.21), encoded by BAD_RS02615.

(aminomethyl)phosphonate degradation
- H2O + PPi → 2 Phosphate + H+ in the cytosol. diphosphate phosphohydrolase (EC 3.6.1.1), encoded by BAD_RS07610.

Methionine Metabolism
- L-Serine + Homocysteine ⇌ H2O + Cystathionine in the cytosol. L-Serine hydro-lyase (adding homocysteine) (EC 4.2.1.22), encoded by BAD_RS02600.

Transport, extracellular
- L-Proline [extracellular space] + Na+ [extracellular space] ⇌ L-Proline [cytosol] + Na+ [cytosol]. Na+/Proline-L symporter, encoded by BAD_RS00140.
- Ca2+ [extracellular space] + H+ [cytosol] → Ca2+ [cytosol] + H+ [extracellular space]. calcium transport in/out via proton antiporter (EC 2.A.19.-.-), no gene assigned.

Taurine and hypotaurine metabolism
- ATP + Acetate ⇌ ADP + Acetylphosphate in the cytosol. ATP:acetate phosphotransferase (EC 2.7.2.1, 2.7.2.15), encoded by BAD_RS03675.
- Phosphate + Acetyl-CoA ⇌ CoA + Acetylphosphate in the cytosol. acetyl-CoA:phosphate acetyltransferase (EC 2.3.1.8), encoded by pta.

Transport, Vacuolar
- H2O [cytosol] → H2O [extracellular space]. H2Ot5, no gene assigned.

Purine and Pyrimidine Biosynthesis
- S-Dihydroorotate + Menaquinone 8 → Orotate + Menaquinol 8 in the cytosol. dihydroorotic acid (menaquinone-8) (EC 1.3.3.1), encoded by (BAD_RS04065 and BAD_RS04070) or (BAD_RS00965 and BAD_RS07070).

Phenylalanine metabolism
- NAD + CoA + Acetaldehyde ⇌ NADH + Acetyl-CoA + H+ in the cytosol. acetaldehyde:NAD+ oxidoreductase (CoA-acetylating) (EC 1.2.1.10), encoded by adhE.
- 2-Oxoglutarate + L-Phenylalanine ⇌ L-Glutamate + Phenylpyruvate in the cytosol. L-Phenylalanine:2-oxoglutarate aminotransferase (EC 2.6.1.1, 2.6.1.5, 2.6.1.57), encoded by BAD_RS01035 or BAD_RS05975.

glycerol degradation I
- Glycerol [cytosol] ⇌ Glycerol [extracellular space]. glycerol transport in/out via diffusion reversible, encoded by BAD_RS07770.

Peptidoglycan Metabolism
- ATP + NH3 + Undecaprenyl-diphospho-N-acetylmuramoyl-(N-acetylglucosamine)-L-alanyl-D-glutamyl-L-lysyl-D-alanyl-D-alanine → ADP + Phosphate + H+ + Undecaprenyl-diphospho-N-acetylmuramoyl-(N-acetylglucosamine)-L-alanyl-D-glutaminyl-L-lysyl-D-alanyl-D-alanine in the cytosol. Undecaprenyl-diphospho-N-acetylmuramoyl-(N-acetylglucosamine)- (EC 6.3.1.2), encoded by glnA and glnA.

Lipoic acid metabolism
- ATP + Lipoate ⇌ PPi + Lipoyl-AMP in the cytosol. ATP:lipoate adenylyltransferase (EC 2.7.7.63), encoded by BAD_RS07090.

superpathway of chorismate metabolism
- H2O + GTP → Formate + H+ + 7,8-Dihydroneopterin 3'-triphosphate in the cytosol. GTP 7,8-8,9-dihydrolase (EC 3.5.4.16), encoded by folE.
- 1-4-Dihydroxy-2-naphthoate + Farnesylfarnesylgeraniol → CO2 + PPi + 2-Demethylmenaquinol 8 in the cytosol. 1,4-dihydroxy-2-naphthoate octaprenyltransferase (EC 2.5.1.74), no gene assigned.

Lysine degradation
- 2-Oxo-6-aminocaproate → H2O + H+ + delta1-Piperideine-2-carboxylate in the cytosol. 6-Amino-2-oxohexanoate cyclation, no gene assigned.

Methane metabolism
- D-fructose-1,6-bisphosphate ⇌ Glycerone-phosphate + Glyceraldehyde3-phosphate in the cytosol. D-fructose-1,6-bisphosphate D-glyceraldehyde-3-phosphate-lyase (glycerone-phosphate-forming) (EC 4.1.2.13), encoded by fbaA.

Nitrogen metabolism
- H+ + H2CO3 ⇌ H2O + CO2 in the cytosol. carbonate hydro-lyase (carbon-dioxide-forming) (EC 4.2.1.1), encoded by BAD_RS00075.

Citric Acid Cycle
- Fumarate + Menaquinol 8 ⇌ Succinate + Menaquinone 8 in the cytosol. fumarate reductase (EC 1.3.99.1), encoded by BAD_RS03160 or (BAD_RS03160 and BAD_RS03155).
- Fumarate + 2-Demethylmenaquinol 8 ⇌ Succinate + 2-Demethylmenaquinone 8 in the cytosol. fumarate reductase (EC 1.3.99.1), encoded by BAD_RS03160 or (BAD_RS03160 and BAD_RS03155).

Fructose and mannose metabolism
- D-fructose-1-phosphate ⇌ Glycerone-phosphate + D-Glyceraldehyde in the cytosol. D-Fructose 1-phosphate D-glyceraldehyde-3-phosphate-lyase (EC 4.1.2.13), encoded by fbaA.
- NAD + Sorbitol ⇌ NADH + H+ + D-Fructose in the cytosol. D-Glucitol:NAD+ 2-oxidoreductase (EC 1.1.1.124, 1.1.1.138, 1.1.1.14), encoded by BAD_RS01675.

Glutathione metabolism
- H2O + Cys-Gly ⇌ Glycine + L-Cysteine in the cytosol. L-cysteinylglycine dipeptidase (EC 3.4.11.1, 3.4.11.2, 3.4.11.23), encoded by map or pepN or BAD_RS06215 or BAD_RS06215.
- L-Glutamate + Cys-Gly → H2O + GSH in the cytosol. glutathione gamma-glutamylaminopeptidase (EC 2.3.2.2, 3.4.19.13), no gene assigned.

heterolactic fermentation
- NAD + 6-Phospho-D-gluconate ⇌ NADH + CO2 + D-Ribulose5-phosphate in the cytosol. rxn11040 (EC 1.1.1.343, 1.1.1.44), encoded by gnd and gndA.

ATP biosynthesis
- ADP [cytosol] + Phosphate [cytosol] + 4 H+ [extracellular space] ⇌ H2O [cytosol] + ATP [cytosol] + 3 H+ [cytosol]. F(1)-ATPase (EC 3.6.3.14, 7.1.2.2), encoded by BAD_RS07535 and BAD_RS07545 and BAD_RS07525 and atpD and atpA.

D-Alanine metabolism
- L-Alanine ⇌ D-Alanine in the cytosol. alanine racemase (EC 5.1.1.1), encoded by alr.
- ATP + 2 D-Alanine → ADP + Phosphate + H+ + Ala-Ala in the cytosol. D-AlanineD-Alanine ligase (ADP-forming) (EC 6.3.2.4), no gene assigned.

Butanoate metabolism
- ATP + CoA + Acetoacetate → PPi + AMP + H+ + Acetoacetyl-CoA in the cytosol. Acetoacetate:CoA ligase (AMP-forming) (EC 6.2.1.16), encoded by BAD_RS03860 and BAD_RS04155 and BAD_RS04130 and BAD_RS07435.

enterobacterial common antigen biosynthesis
- UDP-N-acetylglucosamine + Undecaprenylphosphate ⇌ UMP + Undecaprenyl diphospho N-acetyl-glucosamine in the cytosol. UDP-N-acetyl-D-glucosamine:undecaprenyl-phosphate N-acetyl-D-glucosamine phosphotransferase (EC 2.7.8.33), encoded by BAD_RS02385.

aerobic respiration I (cytochrome c)
- Succinate + Ubiquinone-8 ⇌ Fumarate + Ubiquinol-8 in the cytosol. fumarate reductase complex (i.e. FRD, involved in anaerobic respiration, repressed in aerobic respiration) (EC 1.3.5.1, 1.3.99.1), encoded by BAD_RS03160 or (BAD_RS03160 and BAD_RS03155).

Glyoxylate and dicarboxylate metabolism
- H2O + 2-Phosphoglycolate → Phosphate + Glycolate in the cytosol. 2-Phosphoglycolate phosphohydrolase (EC 3.1.3.18), encoded by BAD_RS04370.

Benzoate degradation
- H+ + 4-Carboxymuconolactone → CO2 + 3-oxoadipate-enol-lactone in the cytosol. 4-Carboxymuconolactone carboxy-lyase (EC 4.1.1.44), encoded by BAD_RS03900 and BAD_RS04025 and BAD_RS04570.

long-chain fatty acid activation
- ATP + CoA + ocdca → PPi + AMP + H+ + strcoa in the cytosol. acyl-coenzyme A ligase (EC 6.2.1.3), encoded by BAD_RS03860 and BAD_RS04155 and BAD_RS04130 and BAD_RS07435.
- ATP + CoA + Myristic acid → PPi + AMP + H+ + Myristoyl-CoA in the cytosol. acyl-coenzyme A ligase (EC 6.2.1.3), encoded by BAD_RS03860 and BAD_RS04155 and BAD_RS04130 and BAD_RS07435.

Carbon fixation pathways in prokaryotes
- Fumarate + FADH2 → FAD + Succinate + H+ in the cytosol. Succinate:(acceptor) oxidoreductase (EC 1.3.99.1), encoded by BAD_RS03160 and BAD_RS03155.

Glycerolipid metabolism
- NAD + Glycerol ⇌ NADH + H+ + D-Glyceraldehyde in the cytosol. Glycerol:NAD+ oxidoreductase (EC 1.1.1.-, 1.1.1.1, 1.1.1.21), encoded by adhE.

superpathway of cytosolic glycolysis (plants), pyruvate dehydrogenase and TCA cycle
- NAD + CoA + 2-Oxoglutarate ⇌ NADH + CO2 + Succinyl-CoA in the cytosol. 2-Oxoglutarate dehydrogenase complex (EC 1.2.1.M9, 1.2.4.2, 1.8.1.4), encoded by BAD_RS05050.

Channel-type facilitator
- H+ [extracellular space] + K+ [cytosol] ⇌ H+ [cytosol] + K+ [extracellular space]. potassium transport out via proton antiport (EC 2.A.37.-.-), encoded by BAD_RS04870 or BAD_RS04875.

Nucleotide Metabolism
- AMP + Triphosphate ⇌ ADP + PPi in the cytosol. adenylate kinase (Inorganic triphosphate), encoded by BAD_RS01820.

Aminobenzoate degradation
- H2O + 4-Nitrophenyl phosphate → Phosphate + PNP in the cytosol. 4-Nitrophenyl phosphate phosphohydrolase (EC 3.1.3.1, 3.1.3.2, 3.1.3.41), encoded by phoA.

superpathway of histidine, purine, and pyrimidine biosynthesis
- S-Dihydroorotate + Ubiquinone-8 → Orotate + Ubiquinol-8 in the cytosol. (S)-dihydroorotate:quinone oxidoreductase (EC 1.3.3.1, 1.3.5.2), encoded by (BAD_RS04065 and BAD_RS04070) or (BAD_RS00965 and BAD_RS07070).

Respiration
- NADP + H+ + Reducedferredoxin ⇌ NADPH + Oxidizedferredoxin in the cytosol. Ferredoxin:NADP+ oxidoreductase (EC 1.18.1.2), encoded by BAD_RS00315.

superpathway of purine nucleotides de novo biosynthesis II
- ATP + Formate + GAR → ADP + Phosphate + H+ + N-Formyl-GAR in the cytosol. glycinamide ribonucleotide transformylase (EC 2.1.2.-), encoded by purT.

pentose phosphate pathway (oxidative branch) I
- NADP + D-glucose-6-phosphate ⇌ NADPH + H+ + 6-phospho-D-glucono-1-5-lactone in the cytosol. D-glucose-6-phosphate:NADP+ 1-oxidoreductase (EC 1.1.1.363, 1.1.1.49), encoded by zwf.

Fatty acid activation
- ATP + CoA + octadecenoate → PPi + AMP + Octadecenoyl-CoA in the cytosol. fatty-acid--CoA ligase (octadecenoate), encoded by BAD_RS03860 and BAD_RS04155 and BAD_RS04130 and BAD_RS07435.

Teichoic acid biosynthesis
- Isopentenyldiphosphate + all-trans-Hexaprenyl diphosphate → PPi + H+ + all-trans-Heptaprenyl diphosphate in the cytosol. trans-hexaprenyltranstransferase (EC 2.5.1.-, 2.5.1.30), no gene assigned.

L-leucine degradation I
- NAD + CoA + 4MOP → NADH + CO2 + Isovaleryl-CoA in the cytosol. 4-methyl-2-oxopentanoate:NAD+ oxidoreductase (CoA-mehtylpropanoylating) (EC 1.2.1.25), no gene assigned.

Valine, leucine, and isoleucine metabolism
- NAD + 2-Isopropylmalate → NADH + CO2 + 4MOP in the cytosol. 3-isopropylmalate dehydrogenase, no gene assigned.

L-lysine biosynthesis I
- Pyruvate + L-Aspartate4-semialdehyde → 2 H2O + H+ + Dihydrodipicolinate in the cytosol. L-Aspartate-4-semialdehyde hydro-lyase (adding pyruvate and cyclizing) (EC 4.2.1.52), no gene assigned.

poly(ribitol phosphate) wall teichoic acid biosynthesis I (B. subtilis)
- UDP-N-acetyl-D-mannosamine + Undecaprenyl diphospho N-acetyl-glucosamine → UDP + N-Acetyl-beta-D-mannosaminyl-1,4-N-acetyl-D- glucosaminyldiphosphoundecaprenol in the cytosol. UDP-N-acetyl-D-mannosamine:N-acetyl-beta-D-glucosaminyldiphosphoundecaprenol beta-1,4-N-acetylmannosaminyltransferase (EC 2.4.1.187), no gene assigned.

Fatty acid synthesis
- 15 NADPH + Acetyl-CoA + 22 H+ + 8 Malonyl-CoA → 7 H2O + 15 NADP + 9 CoA + 8 CO2 + octadecenoate in the cytosol. b-ketoacyl synthetase (n-C18:1), no gene assigned.
- 8 H2O + 16 NADP + 7 CO2 + 7 ACP + Octadecanoyl-ACP → 16 NADPH + 15 H+ + Acetoacetyl-ACP + 7 Malonyl-acyl-carrierprotein- in the cytosol. Fatty acid biosynthesis (n-C18:0), no gene assigned.

beta-Alanine metabolism
- L-Aspartate + H+ → CO2 + beta-Alanine in the cytosol. L-aspartate 1-carboxy-lyase (beta-alanine-forming) (EC 4.1.1.11, 4.1.1.15), no gene assigned.
- ATP + beta-Alanine + Pantoate → PPi + AMP + 2 H+ + PAN in the cytosol. (R)-Pantoate:beta-alanine ligase (AMP-forming) (EC 6.3.2.1), no gene assigned.

L-isoleucine degradation I
- NAD + CoA + 3MOP → NADH + CO2 + 2-Methylbutyryl-CoA in the cytosol. (S)-3-methyl-2-oxopentanoate:NAD+ 2-oxidoreductase (CoA-methylbutanoylating) (EC 1.2.1.-, 1.2.1.25), no gene assigned.